One subsystem of SRR9275548.asm1 (Gibbons-Lab/2021_microbiome_course_data), a genome-scale metabolic model of an organism or community that the file does not name: 12 reactions and 11 genes.
The model file names no subsystems; reactions are grouped by the subsystem or pathway that their identifiers have in BiGG, VMH, KEGG or MetaCyc, so a group may be only a fragment of its pathway.

- H2O + Two linked disacharide pentapeptide and tripeptide murein units (uncrosslinked, middle of chain) => D-Alanine + Two linked disacharide tetrapeptide and tripeptide murein units (uncrosslinked, middle of chain) in the periplasm. Murein D,D-carboxypeptidase (murein5p3p) (periplasm) (EC 3.4.16.4), encoded by k141_1683_2 or k141_645_2.
- H2O + Two linked disacharide tetrapeptide and tripeptide murein units (uncrosslinked, middle of chain) => D-Alanine + Two linked disacharide tripeptide murein units (uncrosslinked, middle of chain) in the periplasm. Murein L,D-carboxypeptidase (murein4p3p) (periplasm) (EC 3.4.17.13), no gene assigned.
- 2 Undecaprenyl-diphospho-N-acetylmuramoyl-(N-acetylglucosamine)-L-ala-D-glu-meso-2,6-diaminopimeloyl-D-ala-D-ala [cytosol] => 2 H+ [cytosol] + Two linked disacharide pentapeptide murein units (uncrosslinked, middle of chain) [periplasm] + 2 Undecaprenyl diphosphate [cytosol]. Murein polymerizing transglycosylase, encoded by k141_1470_2 or k141_195_107 or k141_853_1 or k141_939_16 or k141_947_2 or (k141_1536_1 and k141_195_107) or (k141_1536_1 and k141_853_1) or (k141_1536_1 and k141_907_11) or (k141_1536_1 and k141_939_16) or (k141_195_107 and k141_947_2) or (k141_853_1 and k141_947_2) or (k141_939_16 and k141_947_2).
- Two linked disacharide pentapeptide murein units (uncrosslinked, middle of chain) => D-Alanine + Two disacharide linked murein units, pentapeptide crosslinked tetrapeptide (A2pm->D-ala) (middle of chain) in the periplasm. Murein crosslinking transpeptidase 1A:(A2pm->D-ala) (periplasm), encoded by k141_1470_2 or k141_195_107 or k141_449_150 or k141_853_1 or k141_907_11 or k141_939_16.
- H2O + Two disacharide linked murein units, pentapeptide crosslinked tetrapeptide (A2pm->D-ala) (middle of chain) => D-Alanine + Two disacharide linked murein units, tetrapeptide corsslinked tetrapeptide (A2pm->D-ala) (middle of chain) in the periplasm. Murein D,D-carboxypeptidase (murein5px4p) (periplasm) (EC 3.4.16.4), encoded by k141_1683_2 or k141_645_2.
- Two linked disacharide pentapeptide murein units (uncrosslinked, middle of chain) => D-Alanyl-D-alanine + Two disacharide linked murein units, pentapeptide corsslinked tripeptide (A2pm->A2pm) (middle of chain) in the periplasm. Murein crosslinking transpeptidase 1B:(A2pm->A2pm) (periplasm), encoded by k141_195_107 or k141_449_150 or k141_853_1 or k141_907_11 or k141_939_16.
- H2O + Two linked disacharide pentapeptide murein units (uncrosslinked, middle of chain) => D-Alanine + Two linked disacharide pentapeptide and tetrapeptide murein units (uncrosslinked, middle of chain) in the periplasm. Murein D,D-carboxypeptidase (murein5p5p) (periplasm) (EC 3.4.16.4), encoded by k141_1683_2 or k141_645_2.
- H2O + Two linked disacharide pentapeptide and tetrapeptide murein units (uncrosslinked, middle of chain) => D-Alanine + Two linked disacharide tetrapeptide murein units (uncrosslinked, middle of chain) in the periplasm. Murein D,D-carboxypeptidase (murein5p4p) (periplasm) (EC 3.4.16.4), encoded by k141_1683_2 or k141_645_2.
- H2O + Two linked disacharide tetrapeptide murein units (uncrosslinked, middle of chain) => D-Alanine + Two linked disacharide tetrapeptide and tripeptide murein units (uncrosslinked, middle of chain) in the periplasm. Murein L,D-carboxypeptidase (murein4p4p) (periplasm) (EC 3.4.17.13), no gene assigned.
- Two linked disacharide pentapeptide murein units (uncrosslinked, middle of chain) [periplasm] + Undecaprenyl-diphospho-N-acetylmuramoyl-(N-acetylglucosamine)-L-ala-D-glu-meso-2,6-diaminopimeloyl-D-ala-D-ala [cytosol] => H+ [cytosol] + Three linked disacharide pentapeptide murein units (uncrosslinked, middle of chain) [periplasm] + Undecaprenyl diphosphate [cytosol]. Murein polymerizing transglycosylase 2 (three linked units), encoded by k141_195_107 or k141_799_1 or k141_853_1 or k141_939_16 or k141_947_2 or (k141_1536_1 and k141_195_107) or (k141_1536_1 and k141_853_1) or (k141_1536_1 and k141_907_11) or (k141_1536_1 and k141_939_16) or (k141_195_107 and k141_947_2) or (k141_853_1 and k141_947_2) or (k141_939_16 and k141_947_2).
- Three linked disacharide pentapeptide murein units (uncrosslinked, middle of chain) => 2 D-Alanine + Three disacharide linked murein units (pentapeptide crosslinked tetrapeptide (A2pm->D-ala) tetrapeptide corsslinked tetrapeptide (A2pm->D-ala)) (middle of chain) in the periplasm. Murein crosslinking transpeptidase 1A:(A2pm->D-ala) (periplasm), encoded by k141_1470_2 or k141_195_107 or k141_449_150 or k141_853_1 or k141_907_11 or k141_939_16.
- H2O + Three disacharide linked murein units (pentapeptide crosslinked tetrapeptide (A2pm->D-ala) tetrapeptide corsslinked tetrapeptide (A2pm->D-ala)) (middle of chain) => D-Alanine + Three disacharide linked murein units (tetrapeptide crosslinked tetrapeptide (A2pm->D-ala) & tetrapeptide corsslinked tetrapeptide (A2pm->D-ala)) (middle of chain) in the periplasm. Murein D,D-carboxypeptidase (murein5px4px4p) (periplasm) (EC 3.4.16.4), encoded by k141_1683_2 or k141_645_2.

Subsystem: Murein Biosynthesis